One subsystem of NT5037 (franciscozorrilla/melanie_screen_GEMs), a genome-scale metabolic model of an organism or community that the file does not name: 13 reactions and 8 genes.
The model file names no subsystems; reactions are grouped by the subsystem or pathway that their identifiers have in BiGG, VMH, KEGG or MetaCyc, so a group may be only a fragment of its pathway.

reaction | equation | compartment | EC | gene rule | PMID
Acetylornithine deacetylase | N2-Acetyl-L-ornithine + H2O → Acetate + L Ornithine | cytosol | 3.5.1.14, 3.5.1.16 | NC_014376_1_3234 | -
Ornithine carbamoyltransferase | Carbamoyl phosphate + L Ornithine ⇌ L-Citrulline + H+ + Phosphate | cytosol | 2.1.3.3 | NC_014376_1_1030 | -
Dihydroxy acid dehydratase  2 3 dihydroxy 3 methylpentanoate | (R)-2,3-Dihydroxy-3-methylpentanoate → H2O + R 2 Oxo 3 methylpentanoate | cytosol | - | NC_014376_1_3285 | -
Isoleucine dehydrogenase | H2O + L-Isoleucine + NAD+ ⇌ H+ + NADH + Ammonium + R 2 Oxo 3 methylpentanoate | cytosol | 1.4.1.20, 1.4.1.9 | - | -
3 hydroxyisobutyrate dehydrogenase | NAD+ + 3-Hydroxy-2-methylpropanoate → H+ + NADH + 2R 2 Methyl 3 oxopropanoate | cytosol | - | - | -
Imidazole glycerol 3 phosphate synthase | L-Glutamine + 5-[(5-phospho-1-deoxyribulos-1-ylamino)methylideneamino]-1-(5-phosphoribosyl)imidazole-4-carboxamide → 5-Amino-1-(5-Phospho-D-ribosyl)imidazole-4-carboxamide + D-erythro-1-(Imidazol-4-yl)glycerol 3-phosphate + L-Glutamate + 2 H+ | cytosol | 2.4.2.-, 4.1.3.-, 4.3.2. | NC_014376_1_3332 | -
Histidinol phosphate transaminase | L-Glutamate + 3-(Imidazol-4-yl)-2-oxopropyl phosphate → 2-Oxoglutarate + H+ + L-Histidinol phosphate | cytosol | 2.6.1.9 | NC_014376_1_3333 | -
L methionine S oxide reductase  trdrd | Reduced thioredoxin + L Methionine S oxide → H2O + L-Methionine + Oxidized thioredoxin | cytosol | 1.8.4.13, 1.8.4.14 | - | -
L methionine R oxide  H2O2 | Hydrogen peroxide + L-Methionine → H2O + L methionine R oxide | cytosol | - | NC_014376_1_2604 | -
L methionine R oxide reductase  trdrd | Reduced thioredoxin + L methionine R oxide → H2O + L-Methionine + Oxidized thioredoxin | cytosol | - | NC_014376_1_2604 | -
Phosphoribosyl AMP cyclohydrolase | H+ + H2O + 1-(5-Phosphoribosyl)-AMP → 1-(5-Phosphoribosyl)-5-[(5-phosphoribosylamino)methylideneamino]imidazole-4-carboxamide | cytosol | 3.5.4.19 | NC_014376_1_1962 | -
Sulfinoalanine decarboxylase | L-Cysteate → CO2 + Taurine | cytosol | 4.1.1.15, 4.1.1.29 | - | -
Tryptophanase  L cysteine | L-Cysteine + H2O → H+ + Hydrogen sulfide + Ammonium + Pyruvate | cytosol | 4.4.1.1, 4.4.1.28, 4.4.1.8 | NC_014376_1_2887 | -

Genes: NC_014376_1_3234, NC_014376_1_3285, NC_014376_1_3333, NC_014376_1_3332, NC_014376_1_2604, NC_014376_1_1030, NC_014376_1_1962, NC_014376_1_2887

Subsystem: Amino acids and related molecules